One subsystem of AGORA2 Streptococcus mutans W6, a genome-scale metabolic model of Streptococcus mutans W6, version 2.01: 5 reactions and 7 genes.

reaction | equation | compartment | EC | gene rule | PMID
Alanyl Aminopeptidase (Cys-Gly) | L-cysteinylglycine + H2O -> L-cysteine + Glycine | cytosol | 3.4.11.1, 3.4.11.2, 3.4.11.23, 3.4.13.-, 3.4.13.18 | (WP_002262966.1 or SMU78_RS04660) or SMU78_RS03990 or SMU78_RS01820 | -
Gamma-Glutamylcysteine Synthetase | ATP + L-cysteine + L-glutamate -> ADP + gamma-L-Glutamyl-L-cysteine + H+ + phosphate | cytosol | 6.3.2.2 | SMU78_RS02550 | -
Glutathione Synthetase | ATP + gamma-L-Glutamyl-L-cysteine + Glycine -> ADP + Reduced glutathione + H+ + phosphate | cytosol | 6.3.2.3 | SMU78_RS02550 | -
glutathione disulfide reductase | 2 Reduced glutathione + NADP+ <-> Oxidized glutathione + H+ + NADPH | cytosol | 1.8.1.7 | SMU78_RS08785 | -
trypanothione:hydroperoxide oxidoreductase | N1,N8-Bis(glutathionyl)spermidine + Hydroperoxide <-> H2O + ROH + Trypanothione disulfide | cytosol | - | ahpC [WP_002263620.1] | -

Subsystem: Glutathione metabolism